Membrane Lipid Metabolism in Klebsiella pneumoniae strain KP9722
Subsystem of iYL1228 strain model KP9722, a genome-scale metabolic model of Klebsiella pneumoniae strain KP9722. It holds 41 reactions and 16 genes.

1. Acyl-CoA dehydrogenase (octadecanoyl-CoA)
   Flavin adenine dinucleotide oxidized + Stearoyl-CoA (n-C18:0CoA) <=> Flavin adenine dinucleotide reduced + Trans-Octadec-2-enoyl-CoA  (cytosol)
   Genes: fadE [KPN_00235]

2. 3-hydroxyacyl-CoA dehydratase (3-hydroxyoctadecanoyl-CoA), EC 4.2.1.134, 4.2.1.17
   (S)-3-Hydroxyoctadecanoyl-CoA <=> H2O + Trans-Octadec-2-enoyl-CoA  (cytosol)
   Genes: fadB [KPN_04340] or yfcX [KPN_02723]

3. 3-hydroxyacyl-CoA dehydratase (3-hydroxybutanoyl-CoA), EC 4.2.1.150, 4.2.1.17, 4.2.1.55
   (S)-3-Hydroxybutanoyl-CoA <=> Crotonoyl-CoA + H2O  (cytosol)
   Genes: yfcX [KPN_02723] or fadB [KPN_04340]

4. Acyl-CoA dehydrogenase (butanoyl-CoA), EC 1.3.3.6, 1.3.8.1, 1.3.8.7
   Butanoyl-CoA + Flavin adenine dinucleotide oxidized <=> Crotonoyl-CoA + Flavin adenine dinucleotide reduced  (cytosol)
   Genes: fadE [KPN_00235]

5. 3-hydroxyacyl-CoA dehydratase (3-hydroxyhexanoyl-CoA), EC 4.2.1.17, 4.2.1.74
   (S)-3-Hydroxyhexanoyl-CoA <=> H2O + Trans-Hex-2-enoyl-CoA  (cytosol)
   Genes: yfcX [KPN_02723] or fadB [KPN_04340]

6. Acyl-CoA dehydrogenase (hexanoyl-CoA), EC 1.3.99.3
   Flavin adenine dinucleotide oxidized + Hexanoyl-CoA (n-C6:0CoA) <=> Flavin adenine dinucleotide reduced + Trans-Hex-2-enoyl-CoA  (cytosol)
   Genes: fadE [KPN_00235]

7. 3-hydroxyacyl-CoA dehydratase (3-hydroxyoctanoyl-CoA), EC 4.2.1.17, 4.2.1.74
   (S)-3-Hydroxyoctanoyl-CoA <=> H2O + Trans-Oct-2-enoyl-CoA  (cytosol)
   Genes: yfcX [KPN_02723] or fadB [KPN_04340]

8. Acyl-CoA dehydrogenase (octanoyl-CoA), EC 1.3.3.6, 1.3.8.7, 1.3.8.8
   Flavin adenine dinucleotide oxidized + Octanoyl-CoA (n-C8:0CoA) <=> Flavin adenine dinucleotide reduced + Trans-Oct-2-enoyl-CoA  (cytosol)
   Genes: fadE [KPN_00235]

9. 3-hydroxyacyl-CoA dehydratase (3-hydroxydecanoyl-CoA), EC 4.2.1.17, 4.2.1.74
   (S)-3-Hydroxydecanoyl-CoA <=> Trans-Dec-2-enoyl-CoA + H2O  (cytosol)
   Genes: fadB [KPN_04340] or yfcX [KPN_02723]

10. Acyl-CoA dehydrogenase (decanoyl-CoA), EC 1.3.99.3
   Decanoyl-CoA (n-C10:0CoA) + Flavin adenine dinucleotide oxidized <=> Trans-Dec-2-enoyl-CoA + Flavin adenine dinucleotide reduced  (cytosol)
   Genes: fadE [KPN_00235]

11. 3-hydroxyacyl-CoA dehydratase (3-hydroxydodecanoyl-CoA), EC 4.2.1.17, 4.2.1.74
   (S)-3-Hydroxydodecanoyl-CoA <=> Trans-Dodec-2-enoyl-CoA + H2O  (cytosol)
   Genes: fadB [KPN_04340] or yfcX [KPN_02723]

12. Acyl-CoA dehydrogenase (dodecanoyl-CoA), EC 1.3.3.6, 1.3.8.7, 1.3.8.8
   Dodecanoyl-CoA (n-C12:0CoA) + Flavin adenine dinucleotide oxidized <=> Trans-Dodec-2-enoyl-CoA + Flavin adenine dinucleotide reduced  (cytosol)
   Genes: fadE [KPN_00235]

13. 3-hydroxyacyl-CoA dehydratase (3-hydroxytetradecanoyl-CoA), EC 4.2.1.17, 4.2.1.74
   (S)-3-Hydroxytetradecanoyl-CoA <=> H2O + Trans-Tetradec-2-enoyl-CoA  (cytosol)
   Genes: fadB [KPN_04340] or yfcX [KPN_02723]

14. Acyl-CoA dehydrogenase (tetradecanoyl-CoA), EC 1.3.3.6, 1.3.8.7, 1.3.8.8
   Flavin adenine dinucleotide oxidized + Tetradecanoyl-CoA (n-C14:0CoA) <=> Flavin adenine dinucleotide reduced + Trans-Tetradec-2-enoyl-CoA  (cytosol)
   Genes: fadE [KPN_00235]

15. 3-hydroxyacyl-CoA dehydratase (3-hydroxyhexadecanoyl-CoA), EC 4.2.1.17, 4.2.1.74
   (S)-3-Hydroxyhexadecanoyl-CoA <=> H2O + Trans-Hexadec-2-enoyl-CoA  (cytosol)
   Genes: fadB [KPN_04340] or yfcX [KPN_02723]

16. Acyl-CoA dehydrogenase (hexadecanoyl-CoA), EC 1.3.3.6, 1.3.8.7, 1.3.8.8
   Flavin adenine dinucleotide oxidized + Palmitoyl-CoA (n-C16:0CoA) <=> Flavin adenine dinucleotide reduced + Trans-Hexadec-2-enoyl-CoA  (cytosol)
   Genes: fadE [KPN_00235]

17. 3-hydroxyacyl-CoA dehydrogenase (acetoacetyl-CoA), EC 1.1.1.35
   (S)-3-Hydroxybutanoyl-CoA + Nicotinamide adenine dinucleotide => Acetoacetyl-CoA + H+ + Nicotinamide adenine dinucleotide - reduced  (cytosol)
   Genes: yfcX [KPN_02723] or fadB [KPN_04340]

18. 3-ketoacyl-CoA thiolase, EC 2.3.1.9
   Acetoacetyl-CoA + Coenzyme A => 2 Acetyl-CoA  (cytosol)
   Genes: yfcY [KPN_02724] or fadA [KPN_04339]

19. Acetyl-CoA carboxylase, EC 6.4.1.2
   Acetyl-CoA + ATP C10H12N5O13P3 + Bicarbonate => ADP C10H12N5O10P2 + H+ + Malonyl CoA C24H33N7O19P3S + Phosphate  (cytosol)
   Genes: accD [KPN_02706] and accC [KPN_03665] and accA [KPN_00198] and accB [KPN_03664]

20. Malonyl-CoA-ACP transacylase, EC 2.3.1.-, 2.3.1.0, 2.3.1.39
   Acyl carrier protein + Malonyl CoA C24H33N7O19P3S <=> Coenzyme A + Malonyl-[acyl-carrier protein]  (cytosol)
   Genes: acpP [KPN_01092] and fabD [KPN_01090]

21. Beta-ketoacyl-ACP synthase, EC 2.3.1.-, 2.3.1.179, 2.3.1.180
   Acetyl-ACP + H+ + Malonyl-[acyl-carrier protein] => Acyl carrier protein + Acetoacetyl-ACP + CO2  (cytosol)
   Genes: fabF [KPN_01093] or fabB [KPN_02713]

22. Acetyl-CoA ACP transacylase, EC 2.3.1.-, 2.3.1.179, 2.3.1.180
   Acyl carrier protein + Acetyl-CoA <=> Acetyl-ACP + Coenzyme A  (cytosol)
   Genes: acpP [KPN_01092] and fabH [KPN_01089]

23. Beta-ketoacyl-ACP synthase (2), EC 2.3.1.180
   Acetyl-CoA + H+ + Malonyl-[acyl-carrier protein] => Acetoacetyl-ACP + CO2 + Coenzyme A  (cytosol)
   Genes: fabH [KPN_01089]

24. Malonyl-ACP decarboxylase, EC 2.3.1, 4.1.1.87
   H+ + Malonyl-[acyl-carrier protein] => Acetyl-ACP + CO2  (cytosol)
   Genes: fabB [KPN_02713] or (KPN_01561 and KPN_01560)

25. 3-hydroxyacyl-CoA dehydrogenase (3-oxohexanoyl-CoA), EC 1.1.1.211, 1.1.1.35
   (S)-3-Hydroxyhexanoyl-CoA + Nicotinamide adenine dinucleotide => 3-Oxohexanoyl-CoA + H+ + Nicotinamide adenine dinucleotide - reduced  (cytosol)
   Genes: yfcX [KPN_02723] or fadB [KPN_04340]

26. Acetyl-CoA C-acyltransferase (butanoyl-CoA) (r), EC 2.3.1.16, 2.3.1.9
   3-Oxohexanoyl-CoA + Coenzyme A => Acetyl-CoA + Butanoyl-CoA  (cytosol)
   Genes: fadA [KPN_04339] or yfcY [KPN_02724]

27. 3-hydroxyacyl-CoA dehydrogenase (3-oxooctanoyl-CoA), EC 1.1.1.211, 1.1.1.35
   (S)-3-Hydroxyoctanoyl-CoA + Nicotinamide adenine dinucleotide => 3-Oxooctanoyl-CoA + H+ + Nicotinamide adenine dinucleotide - reduced  (cytosol)
   Genes: fadB [KPN_04340] or yfcX [KPN_02723]

28. Acetyl-CoA C-acyltransferase (hexanoyl-CoA) (r), EC 2.3.1.9
   3-Oxooctanoyl-CoA + Coenzyme A => Acetyl-CoA + Hexanoyl-CoA (n-C6:0CoA)  (cytosol)
   Genes: fadA [KPN_04339] or yfcY [KPN_02724]

29. 3-hydroxyacyl-CoA dehydrogenase (3-oxodecanoyl-CoA), EC 1.1.1.211, 1.1.1.35
   (S)-3-Hydroxydecanoyl-CoA + Nicotinamide adenine dinucleotide => 3-Oxodecanoyl-CoA + H+ + Nicotinamide adenine dinucleotide - reduced  (cytosol)
   Genes: fadB [KPN_04340] or yfcX [KPN_02723]

30. Acetyl-CoA C-acyltransferase (octanoyl-CoA) (r), EC 2.3.1.16, 2.3.1.9
   3-Oxodecanoyl-CoA + Coenzyme A => Acetyl-CoA + Octanoyl-CoA (n-C8:0CoA)  (cytosol)
   Genes: yfcY [KPN_02724] or fadA [KPN_04339]

31. 3-hydroxyacyl-CoA dehydrogenase (3-oxododecanoyl-CoA), EC 1.1.1.211, 1.1.1.35
   (S)-3-Hydroxydodecanoyl-CoA + Nicotinamide adenine dinucleotide => 3-Oxododecanoyl-CoA + H+ + Nicotinamide adenine dinucleotide - reduced  (cytosol)
   Genes: fadB [KPN_04340] or yfcX [KPN_02723]

32. Acetyl-CoA C-acyltransferase (decanoyl-CoA) (r), EC 2.3.1.9
   3-Oxododecanoyl-CoA + Coenzyme A => Acetyl-CoA + Decanoyl-CoA (n-C10:0CoA)  (cytosol)
   Genes: fadA [KPN_04339] or yfcY [KPN_02724]

33. 3-hydroxyacyl-CoA dehydrogenase (3-oxotetradecanoyl-CoA), EC 1.1.1.211, 1.1.1.35
   (S)-3-Hydroxytetradecanoyl-CoA + Nicotinamide adenine dinucleotide => 3-Oxotetradecanoyl-CoA + H+ + Nicotinamide adenine dinucleotide - reduced  (cytosol)
   Genes: fadB [KPN_04340] or yfcX [KPN_02723]

34. Acetyl-CoA C-acyltransferase (dodecanoyl-CoA) (r), EC 2.3.1.16, 2.3.1.9
   3-Oxotetradecanoyl-CoA + Coenzyme A => Acetyl-CoA + Dodecanoyl-CoA (n-C12:0CoA)  (cytosol)
   Genes: yfcY [KPN_02724] or fadA [KPN_04339]

35. 3-hydroxyacyl-CoA dehydrogenase (3-oxohexadecanoyl-CoA), EC 1.1.1.211, 1.1.1.35
   (S)-3-Hydroxyhexadecanoyl-CoA + Nicotinamide adenine dinucleotide => 3-Oxohexadecanoyl-CoA + H+ + Nicotinamide adenine dinucleotide - reduced  (cytosol)
   Genes: yfcX [KPN_02723] or fadB [KPN_04340]

36. Acetyl-CoA C-acyltransferase (tetradecanoyl-CoA) (r), EC 2.3.1.155, 2.3.1.16, 2.3.1.9
   3-Oxohexadecanoyl-CoA + Coenzyme A => Acetyl-CoA + Tetradecanoyl-CoA (n-C14:0CoA)  (cytosol)
   Genes: yfcY [KPN_02724] or fadA [KPN_04339]

37. 3-hydroxyacyl-CoA dehydrogenase (3-oxooctadecanoyl-CoA), EC 1.1.1.35
   (S)-3-Hydroxyoctadecanoyl-CoA + Nicotinamide adenine dinucleotide => 3-Oxooctadecanoyl-CoA + H+ + Nicotinamide adenine dinucleotide - reduced  (cytosol)
   Genes: fadB [KPN_04340] or yfcX [KPN_02723]

38. Acetyl-CoA acyltransferase (hexadecanoyl-CoA), (r)
   3-Oxooctadecanoyl-CoA + Coenzyme A => Acetyl-CoA + Palmitoyl-CoA (n-C16:0CoA)  (cytosol)
   Genes: fadA [KPN_04339] or yfcY [KPN_02724]

39. 3-cis-2-trans-enoyl-CoA isomerase, EC 5.3.3.8
   Hexadecenoyl-CoA (n-C16:1CoA) => Trans-Hexadec-2-enoyl-CoA  (cytosol)
   Genes: fadB [KPN_04340]

40. 3-cis-2-trans-enoyl-CoA isomerase, EC 5.3.3.8
   Octadecenoyl-CoA (n-C18:1CoA) => Trans-Octadec-2-enoyl-CoA  (cytosol)
   Genes: fadB [KPN_04340]

41. 3-cis-2-trans-enoyl-CoA isomerase, EC 5.3.3.8
   Tetradecenoyl-CoA (n-C14:1CoA) => Trans-Tetradec-2-enoyl-CoA  (cytosol)
   Genes: fadB [KPN_04340]